One subsystem of rm_A_aegypti (natJimenez/eukaryo_methods), a genome-scale metabolic model of an organism or community that the file does not name: 11 reactions and 24 genes.
The model file names no subsystems; reactions are grouped by the subsystem or pathway that their identifiers have in BiGG, VMH, KEGG or MetaCyc, so a group may be only a fragment of its pathway.

reaction | equation | compartment | EC | gene rule | PMID
phosphodeoxyribomutase;deoxyribose 1,5-phosphomutase | 2-deoxy-alpha-D-ribose 1-phosphate ⇌ DEOXY-RIBOSE-5P | system | 5.4.2.7 | XP_001653384.1 or XP_021700630.1 or XP_021700631.1 or XP_021700632.1 | -
deoxyribose-phosphate aldolase | DEOXY-RIBOSE-5P ⇌ acetaldehyde + D-glyceraldehyde 3-phosphate | system | 4.1.2.4 | XP_001656607.2 | -
transaldolase | D-SEDOHEPTULOSE-7-P + D-glyceraldehyde 3-phosphate ⇌ D-erythrose 4-phosphate + beta-D-fructofuranose 6-phosphate | system | 2.2.1.2 | XP_001660027.1 | -
phosphodeoxyribomutase;alpha-D-ribose 1,5-phosphomutase | alpha-D-ribose-1-phosphate ⇌ RIBOSE-5P | system | 5.4.2.7 | XP_001653384.1 or XP_021700630.1 or XP_021700631.1 or XP_021700632.1 | -
ribose-5-phosphate isomerase A;ribose 5-phosphate isomerase | RIBOSE-5P ⇌ D-ribulose 5-phosphate | system | 5.3.1.6 | XP_001661804.1 | -
ribulose-phosphate 3-epimerase;ribulose phosphate 3-epimerase;pentose-5-phosphate 3-epimerase | D-ribulose 5-phosphate ⇌ D-xylulose 5-phosphate | system | 5.1.3.1 | XP_001660886.2 | -
ribose-phosphate pyrophosphokinase;ribose-phosphate diphosphokinase | ATP + RIBOSE-5P ⇌ AMP + H+ + 5-phospho-alpha-D-ribose 1-diphosphate | system | 2.7.6.1 | XP_001648570.2 or XP_001648571.1 or XP_001651947.1 or XP_001651948.1 or XP_021698341.1 or XP_021698342.1 or XP_021699375.1 or XP_021699389.1 or XP_021699392.1 or XP_021699396.1 | -
glucose-6-phosphate dehydrogenase;NADP+-dependent glucose-6-phosphate dehydrogenase;glucose-6-phosphate 1-dehydrogenase | D-glucopyranose-6-phosphate + NADP+ → 6-phospho D-glucono-1,5-lactone + NADPH + H+ | system | 1.1.1.49 | XP_021704708.1 or XP_021704709.1 or XP_021704710.1 | -
6-phosphogluconolactonase | 6-phospho D-glucono-1,5-lactone + H2O → D-gluconate 6-phosphate + H+ | system | 3.1.1.31 | XP_001648196.1 | -
6-phosphogluconate dehydrogenase;6-phosphogluconate dehydrogenase, decarboxylating;6-phosphogluconate dehydrogenase (decarboxylating) | D-gluconate 6-phosphate + NADP+ → CO2 + NADPH + D-ribulose 5-phosphate | system | 1.1.1.44 | XP_021706629.1 | -
deoxyribokinase | 2-DEOXYRIBOSE + ATP → ADP + DEOXY-RIBOSE-5P + H+ | system | 2.7.1.229 | XP_001662447.1 | -

Genes: XP_001660027.1, XP_001660886.2, XP_001661804.1, XP_001653384.1, XP_021700630.1, XP_021700631.1, XP_021700632.1, XP_021706629.1, XP_021704708.1, XP_021704709.1, XP_021704710.1, XP_001648570.2, XP_001648571.1, XP_001651947.1, XP_001651948.1, XP_021698341.1, XP_021698342.1, XP_021699375.1, XP_021699389.1, XP_021699392.1, XP_021699396.1, XP_001656607.2, XP_001662447.1, XP_001648196.1

Subsystem: Pentose phosphate pathway